Reactions with no subsystem in an organism or community that the file does not name (part 15 of 17)
Subsystem of nodulatedPlant (diCenzo-Lab/011_2023_Soybean_FBA), a genome-scale metabolic model of an organism or community that the file does not name. It holds 2409 reactions and 8792 genes.

2121. Nodule_R_RXN-7903_p
   2 Nodule_MNXM169 + 2 Nodule_MNXM1 + Nodule_MNXM4 + Nodule_Stearoyl-ACPs -> 2 Nodule_MNXM178 + 2 Nodule_MNXM2 + Nodule_Oleoyl-ACPs  (compartment p)

2122. Nodule_R_OHMETHYLBILANESYN-RXN_p
   Nodule_MNXM2 + 4 Nodule_PORPHOBILINOGEN -> Nodule_HYDROXYMETHYLBILANE + 4 Nodule_MNXM15  (compartment p)
   Genes: Nodule_GN7V-49117 or Nodule_GN7V-51835 or Nodule_GN7V-60738 or Nodule_GN7V-61748

2123. Nodule_R_UROGENIIISYN-RXN_p
   Nodule_HYDROXYMETHYLBILANE -> Nodule_MNXM2 + Nodule_UROPORPHYRINOGEN-III  (compartment p)
   Genes: Nodule_GN7V-57424 or Nodule_GN7V-58710

2124. Nodule_R_RXN-10727_p
   Nodule_MNXM2 + Nodule_Myristoyl-ACPs -> Nodule_ACP + Nodule_CPD-7836 + Nodule_MNXM1  (compartment p)
   Genes: Nodule_GN7V-66555

2125. Nodule_R_RXN-7978_p
   Nodule_CPD1F-130 + Nodule_MNXM1 + Nodule_MNXM4 + Nodule_NADPH -> Nodule_CPD1F-131 + Nodule_MNXM2 + Nodule_NADP  (compartment p)
   Genes: Nodule_GN7V-65084 or Nodule_GN7V-65254 or Nodule_GN7V-40637 or Nodule_GN7V-42136 or Nodule_GN7V-52084 or Nodule_GN7V-52462 or Nodule_GN7V-52835 or Nodule_GN7V-55112 or Nodule_GN7V-55376 or Nodule_GN7V-55781 or Nodule_GN7V-59812 or Nodule_GN7V-62904 or Nodule_GN7V-64166

2126. Nodule_R_RXN-7985_p
   Nodule_ASCORBATE + Nodule_CPD1F-131 + Nodule_MNXM1 -> Nodule_CPD1F-130 + Nodule_L-DEHYDRO-ASCORBATE + Nodule_MNXM2  (compartment p)
   Genes: Nodule_GN7V-65985 or Nodule_GN7V-66458 or Nodule_GN7V-49579 or Nodule_GN7V-62943

2127. Nodule_R_RXN-10770_p
   Nodule_ADP-D-GLUCOSE + Nodule_MNXM2 -> Nodule_AMP + Nodule_GLC-1-P + 2 Nodule_MNXM1  (compartment p)
   Genes: Nodule_GN7V-54813 or Nodule_GN7V-61943

2128. Nodule_R_RXN-9523_p
   Nodule_Hexanoyl-ACPs + Nodule_MALONYL-ACP + Nodule_MNXM1 -> Nodule_3-Oxo-octanoyl-ACPs + Nodule_ACP + Nodule_MNXM13  (compartment p)
   Genes: Nodule_GN7V-56671 or Nodule_GN7V-63542 or Nodule_GN7V-67204

2129. Nodule_R_RXN-9524_p
   Nodule_3-Oxo-octanoyl-ACPs + Nodule_MNXM1 + Nodule_NADPH -> Nodule_3-Hydroxy-octanoyl-ACPs + Nodule_NADP  (compartment p)

2130. Nodule_R_4.2.1.59-RXN_p
   Nodule_3-Hydroxy-octanoyl-ACPs -> Nodule_2-Octenoyl-ACPs + Nodule_MNXM2  (compartment p)

2131. Nodule_R_RXN-9659_p
   Nodule_2-Octenoyl-ACPs + Nodule_MNXM1 + Nodule_NADH -> Nodule_NAD + Nodule_Octanoyl-ACPs  (compartment p)
   Genes: Nodule_GN7V-46389 or Nodule_GN7V-45053 or Nodule_GN7V-40755 or Nodule_GN7V-51787

2132. Nodule_R_RXN-8001_p
   Nodule_HISTIDINOL + Nodule_MNXM2 + 2 Nodule_NAD -> Nodule_MNXM134 + 3 Nodule_MNXM1 + 2 Nodule_NADH  (compartment p)
   Genes: Nodule_GN7V-64973 or Nodule_GN7V-42392 or Nodule_GN7V-55818 or Nodule_GN7V-61942

2133. Nodule_R_RXN-9527_p
   Nodule_MALONYL-ACP + Nodule_MNXM1 + Nodule_Octanoyl-ACPs -> Nodule_3-oxo-decanoyl-ACPs + Nodule_ACP + Nodule_MNXM13  (compartment p)
   Genes: Nodule_GN7V-56671 or Nodule_GN7V-63542 or Nodule_GN7V-67204

2134. Nodule_R_RXN-9528_p
   Nodule_3-oxo-decanoyl-ACPs + Nodule_MNXM1 + Nodule_NADPH -> Nodule_Beta-hydroxydecanoyl-ACPs + Nodule_NADP  (compartment p)

2135. Nodule_R_RXN-9655_p
   Nodule_Beta-hydroxydecanoyl-ACPs -> Nodule_MNXM2 + Nodule_Trans-D2-decenoyl-ACPs  (compartment p)

2136. Nodule_R_RXN-1827_p
   Nodule_MNXM2 + 2 Nodule_STARCH -> Nodule_MNXM165  (compartment p)
   Genes: Nodule_GN7V-63372 or Nodule_GN7V-53388 or Nodule_GN7V-45508 or Nodule_GN7V-44862 or Nodule_GN7V-47990 or Nodule_GN7V-62110 or Nodule_GN7V-55696 or Nodule_GN7V-49369 or Nodule_GN7V-49241 or Nodule_GN7V-60751 or Nodule_GN7V-48712 or Nodule_GN7V-48357 or Nodule_GN7V-47031 or Nodule_GN7V-54259 or Nodule_GN7V-54763 or Nodule_GN7V-42020 or Nodule_GN7V-53632 or Nodule_GN7V-47243 or Nodule_GN7V-58915

2137. Nodule_R_RXN-9548_p
   Nodule_MNXM2 + Nodule_Stearoyl-ACPs -> Nodule_ACP + Nodule_MNXM1 + Nodule_STEARIC_ACID  (compartment p)

2138. Nodule_R_RXN-9531_p
   Nodule_Decanoyl-ACPs + Nodule_MALONYL-ACP + Nodule_MNXM1 -> Nodule_3-oxo-dodecanoyl-ACPs + Nodule_ACP + Nodule_MNXM13  (compartment p)
   Genes: Nodule_GN7V-56671 or Nodule_GN7V-63542 or Nodule_GN7V-67204

2139. Nodule_R_RXN-9532_p
   Nodule_3-oxo-dodecanoyl-ACPs + Nodule_MNXM1 + Nodule_NADPH -> Nodule_NADP + Nodule_R-3-hydroxydodecanoyl-ACPs  (compartment p)

2140. Nodule_R_RXN-9533_p
   Nodule_R-3-hydroxydodecanoyl-ACPs -> Nodule_Dodec-2-enoyl-ACPs + Nodule_MNXM2  (compartment p)

2141. Nodule_R_RXN-9661_p
   Nodule_Dodec-2-enoyl-ACPs + Nodule_MNXM1 + Nodule_NADH -> Nodule_Dodecanoyl-ACPs + Nodule_NAD  (compartment p)
   Genes: Nodule_GN7V-46389 or Nodule_GN7V-45053 or Nodule_GN7V-40755 or Nodule_GN7V-51787

2142. Nodule_R_RXN-9535_p
   Nodule_Dodecanoyl-ACPs + Nodule_MALONYL-ACP + Nodule_MNXM1 -> Nodule_3-oxo-myristoyl-ACPs + Nodule_ACP + Nodule_MNXM13  (compartment p)
   Genes: Nodule_GN7V-56671 or Nodule_GN7V-63542 or Nodule_GN7V-67204

2143. Nodule_R_RXN-9536_p
   Nodule_3-oxo-myristoyl-ACPs + Nodule_MNXM1 + Nodule_NADPH -> Nodule_NADP + Nodule_R-3-hydroxymyristoyl-ACPs  (compartment p)

2144. Nodule_R_RXN-9537_p
   Nodule_R-3-hydroxymyristoyl-ACPs -> Nodule_MNXM2 + Nodule_Tetradec-2-enoyl-ACPs  (compartment p)

2145. Nodule_R_RXN-9549_p
   Nodule_MNXM2 + Nodule_Palmitoyl-ACPs -> Nodule_ACP + Nodule_MNXM1 + Nodule_PALMITATE  (compartment p)
   Genes: Nodule_GN7V-66555

2146. Nodule_R_RXN-9539_p
   Nodule_MALONYL-ACP + Nodule_MNXM1 + Nodule_Myristoyl-ACPs -> Nodule_3-oxo-palmitoyl-ACPs + Nodule_ACP + Nodule_MNXM13  (compartment p)
   Genes: Nodule_GN7V-56671 or Nodule_GN7V-63542 or Nodule_GN7V-67204

2147. Nodule_R_RXN-9540_p
   Nodule_3-oxo-palmitoyl-ACPs + Nodule_MNXM1 + Nodule_NADPH -> Nodule_NADP + Nodule_R-3-Hydroxypalmitoyl-ACPs  (compartment p)

2148. Nodule_R_4.2.1.61-RXN_p
   Nodule_R-3-Hydroxypalmitoyl-ACPs -> Nodule_2-Hexadecenoyl-ACPs + Nodule_MNXM2  (compartment p)

2149. Nodule_R_RXN-9663_p
   Nodule_2-Hexadecenoyl-ACPs + Nodule_MNXM1 + Nodule_NADH -> Nodule_NAD + Nodule_Palmitoyl-ACPs  (compartment p)
   Genes: Nodule_GN7V-46389 or Nodule_GN7V-45053 or Nodule_GN7V-40755 or Nodule_GN7V-51787

2150. Nodule_R_RXN-9632_p
   Nodule_MALONYL-COA + Nodule_MNXM1 + Nodule_Palmitoyl-ACPs -> Nodule_3-oxo-stearoyl-ACPs + Nodule_CO-A + Nodule_MNXM13  (compartment p)

2151. Nodule_R_RXN-9633_p
   Nodule_3-oxo-stearoyl-ACPs + Nodule_MNXM1 + Nodule_NADPH -> Nodule_NADP + Nodule_R-3-hydroxystearoyl-ACPs  (compartment p)

2152. Nodule_R_RXN-9634_p
   Nodule_R-3-hydroxystearoyl-ACPs -> Nodule_MNXM2 + Nodule_Octadec-2-enoyl-ACPs  (compartment p)

2153. Nodule_R_RXN0-5114_p
   Nodule_3-P-SERINE + Nodule_MNXM2 -> Nodule_MNXM53 + Nodule_MNXM9  (compartment p)
   Genes: Nodule_GN7V-61152 or Nodule_GN7V-64505

2154. Nodule_R_SERINE-O-ACETTRAN-RXN_p
   Nodule_ACETYL-COA + Nodule_MNXM53 -> Nodule_ACETYLSERINE + Nodule_CO-A  (compartment p)
   Genes: Nodule_GN7V-44308 or Nodule_GN7V-44907 or Nodule_GN7V-51161 or Nodule_GN7V-52357 or Nodule_GN7V-53129 or Nodule_GN7V-54891 or Nodule_GN7V-55149 or Nodule_GN7V-57443 or Nodule_GN7V-62125 or Nodule_GN7V-63283 or Nodule_GN7V-63617 or Nodule_GN7V-63880

2155. Nodule_R_ACSERLY-RXN_p
   Nodule_ACETYLSERINE + Nodule_HS -> Nodule_ACET + Nodule_MNXM1 + Nodule_MNXM55  (compartment p)
   Genes: Nodule_GN7V-50667 or Nodule_GN7V-42479 or Nodule_GN7V-51730 or Nodule_GN7V-63511 or Nodule_GN7V-57535 or Nodule_GN7V-44668 or Nodule_GN7V-56155 or Nodule_GN7V-49692 or Nodule_GN7V-42488 or Nodule_GN7V-63010 or Nodule_GN7V-52588 or Nodule_GN7V-63498 or Nodule_GN7V-47216 or Nodule_GN7V-42587 or Nodule_GN7V-47574 or Nodule_GN7V-54571 or Nodule_GN7V-56201 or Nodule_GN7V-48837 or Nodule_GN7V-58988

2156. Nodule_R_RXN-9635_p
   Nodule_MNXM1 + Nodule_NADH + Nodule_Octadec-2-enoyl-ACPs -> Nodule_NAD + Nodule_Stearoyl-ACPs  (compartment p)
   Genes: Nodule_GN7V-46389 or Nodule_GN7V-45053 or Nodule_GN7V-40755 or Nodule_GN7V-51787

2157. Nodule_R_RXN-9658_p
   Nodule_Hex-2-enoyl-ACPs + Nodule_MNXM1 + Nodule_NADH -> Nodule_Hexanoyl-ACPs + Nodule_NAD  (compartment p)
   Genes: Nodule_GN7V-46389 or Nodule_GN7V-45053 or Nodule_GN7V-40755 or Nodule_GN7V-51787

2158. Nodule_R_RXN-9660_p
   Nodule_MNXM1 + Nodule_NADH + Nodule_Trans-D2-decenoyl-ACPs -> Nodule_Decanoyl-ACPs + Nodule_NAD  (compartment p)
   Genes: Nodule_GN7V-46389 or Nodule_GN7V-45053 or Nodule_GN7V-40755 or Nodule_GN7V-51787

2159. Nodule_R_RXN-9662_p
   Nodule_MNXM1 + Nodule_NADH + Nodule_Tetradec-2-enoyl-ACPs -> Nodule_Myristoyl-ACPs + Nodule_NAD  (compartment p)
   Genes: Nodule_GN7V-46389 or Nodule_GN7V-45053 or Nodule_GN7V-40755 or Nodule_GN7V-51787

2160. Nodule_R_RXN0-1461_p
   Nodule_COPROPORPHYRINOGEN_III + 2 Nodule_MNXM1 + Nodule_MNXM4 -> 2 Nodule_MNXM13 + 2 Nodule_MNXM2 + Nodule_PROTOPORPHYRINOGEN  (compartment p)
   Genes: Nodule_GN7V-53535

2161. Nodule_R_RXN1F-20_p
   Nodule_ATP + Nodule_MNXM2 + Nodule_Mg+2 + Nodule_PROTOPORPHYRIN_IX -> Nodule_ADP + 3 Nodule_MNXM1 + Nodule_MNXM9 + Nodule_Mg-PROTOPORPHYRIN  (compartment p)
   Genes: Nodule_GN7V-42998 or Nodule_GN7V-47184 or Nodule_GN7V-47678 or Nodule_GN7V-50214 or Nodule_GN7V-51355 or Nodule_GN7V-53438 or Nodule_GN7V-56962 or Nodule_GN7V-58834 or Nodule_GN7V-59948 or Nodule_GN7V-63381 or Nodule_GN7V-64120

2162. Nodule_R_RXN0-884-NADP_p
   Nodule_HYDROXY-METHYL-BUTENYL-DIP + Nodule_MNXM1 + Nodule_NADPH -> Nodule_CPD-4211 + Nodule_MNXM2 + Nodule_NADP  (compartment p)
   Genes: Nodule_GN7V-51486 or Nodule_GN7V-58447

2163. Nodule_R_GPPSYN-RXN_p
   Nodule_CPD-4211 + Nodule_DELTA3-ISOPENTENYL-PP -> Nodule_GERANYL-PP + Nodule_PPI  (compartment p)
   Genes: Nodule_GN7V-64966 or Nodule_GN7V-42704 or Nodule_GN7V-44331 or Nodule_GN7V-45670 or Nodule_GN7V-45865 or Nodule_GN7V-50648 or Nodule_GN7V-56020 or Nodule_GN7V-60540 or Nodule_GN7V-60750

2164. Nodule_R_IPPISOM-RXN_p
   Nodule_DELTA3-ISOPENTENYL-PP <-> Nodule_CPD-4211  (compartment p)
   Genes: Nodule_GN7V-65186 or Nodule_GN7V-40787 or Nodule_GN7V-52738

2165. Nodule_R_THRESYN-RXN_p
   Nodule_MNXM2 + Nodule_O-PHOSPHO-L-HOMOSERINE -> Nodule_MNXM9 + Nodule_THR  (compartment p)
   Genes: Nodule_GN7V-43320 or Nodule_GN7V-56345 or Nodule_GN7V-61626

2166. Nodule_R_THREDEHYD-RXN_p
   Nodule_THR -> Nodule_2-OXOBUTANOATE + Nodule_MNXM15  (compartment p)
   Genes: Nodule_GN7V-48749 or Nodule_GN7V-54243

2167. Nodule_R_RXN0-884-NAD_p
   Nodule_HYDROXY-METHYL-BUTENYL-DIP + Nodule_MNXM1 + Nodule_NADH -> Nodule_CPD-4211 + Nodule_MNXM2 + Nodule_NAD  (compartment p)
   Genes: Nodule_GN7V-51486 or Nodule_GN7V-58447

2168. Nodule_R_SULFATE-ADENYLYLTRANS-RXN_p
   Nodule_ATP + Nodule_MNXM1 + Nodule_MNXM58 -> Nodule_APS + Nodule_PPI  (compartment p)
   Genes: Nodule_GN7V-45513 or Nodule_GN7V-49196 or Nodule_GN7V-48687 or Nodule_GN7V-45934

2169. Nodule_R_ADENYLYLSULFKIN-RXN_p
   Nodule_APS + Nodule_ATP -> Nodule_ADP + Nodule_MNXM1 + Nodule_PAPS  (compartment p)
   Genes: Nodule_GN7V-42780 or Nodule_GN7V-42841 or Nodule_GN7V-44227 or Nodule_GN7V-46165 or Nodule_GN7V-46214 or Nodule_GN7V-51418

2170. Nodule_R_SULFITE-REDUCTASE-FERREDOXIN-RXN_p
   6 Nodule_MNXM169 + 8 Nodule_MNXM1 + Nodule_SO3 -> Nodule_HS + 6 Nodule_MNXM178 + 3 Nodule_MNXM2  (compartment p)
   Genes: Nodule_GN7V-41969 or Nodule_GN7V-46385

2171. Nodule_R_UROGENDECARBOX-RXN_p
   4 Nodule_MNXM1 + Nodule_UROPORPHYRINOGEN-III -> Nodule_COPROPORPHYRINOGEN_III + 4 Nodule_MNXM13  (compartment p)
   Genes: Nodule_GN7V-57544 or Nodule_GN7V-43289 or Nodule_GN7V-54253 or Nodule_GN7V-54443

2172. Nodule_R_RXN-Mg-PROTOPORPHYRIN-METHYLESTER-SYN_p
   Nodule_Mg-PROTOPORPHYRIN + Nodule_S-ADENOSYLMETHIONINE -> Nodule_ADENOSYL-HOMO-CYS + Nodule_Mg-PROTOPORPHYRIN-MONOMETHYL-ESTER  (compartment p)
   Genes: Nodule_GN7V-66228 or Nodule_GN7V-61878 or Nodule_GN7V-63594

2173. Nodule_R_PROTOPORGENOXI-RXN_p
   3 Nodule_MNXM4 + Nodule_PROTOPORPHYRINOGEN -> 3 Nodule_MNXM22 + Nodule_PROTOPORPHYRIN_IX  (compartment p)
   Genes: Nodule_GN7V-66107 or Nodule_GN7V-43672 or Nodule_GN7V-55416 or Nodule_GN7V-57197

2174. Nodule_R_CYSPH-RXN_p
   Nodule_MNXM55 + Nodule_O-PHOSPHO-L-HOMOSERINE -> Nodule_L-CYSTATHIONINE + Nodule_MNXM9  (compartment p)
   Genes: Nodule_GN7V-45768 or Nodule_GN7V-53853 or Nodule_GN7V-61827

2175. Nodule_R_RXN-7678-NAD_p
   Nodule_CHLOROPHYLL-B + Nodule_NADH -> Nodule_CPD-7016 + Nodule_NAD  (compartment p)
   Genes: Nodule_GN7V-45673 or Nodule_GN7V-60497 or Nodule_GN7V-62505

2176. Nodule_R_CHORISMATEMUT-RXN_p
   Nodule_CHORISMATE <-> Nodule_PREPHENATE  (compartment p)
   Genes: Nodule_GN7V-45275 or Nodule_GN7V-45615 or Nodule_GN7V-46501 or Nodule_GN7V-48809 or Nodule_GN7V-52517 or Nodule_GN7V-54594 or Nodule_GN7V-55406 or Nodule_GN7V-58256 or Nodule_GN7V-63093 or Nodule_GN7V-64424

2177. Nodule_R_IMIDPHOSDEHYD-RXN_p
   Nodule_D-ERYTHRO-IMIDAZOLE-GLYCEROL-P -> Nodule_IMIDAZOLE-ACETOL-P + Nodule_MNXM2  (compartment p)
   Genes: Nodule_GN7V-43656 or Nodule_GN7V-46424 or Nodule_GN7V-59941

2178. Nodule_R_RXN-3523_p
   2 Nodule_CPD-318 -> Nodule_ASCORBATE + Nodule_L-DEHYDRO-ASCORBATE + Nodule_MNXM1  (compartment p)

2179. Nodule_R_ANTHRANSYN-RXN_p
   Nodule_CHORISMATE + Nodule_MNXM37 -> Nodule_ANTHRANILATE + Nodule_MNXM1 + Nodule_MNXM23 + Nodule_MNXM89557  (compartment p)
   Genes: Nodule_GN7V-45120 or Nodule_GN7V-56903 or Nodule_GN7V-56264 or Nodule_GN7V-48501 or Nodule_GN7V-54463 or Nodule_GN7V-60775 or Nodule_GN7V-64325

2180. Nodule_R_PABASYN-RXN_p
   Nodule_CHORISMATE + Nodule_MNXM37 -> Nodule_4-AMINO-4-DEOXYCHORISMATE + Nodule_MNXM89557  (compartment p)
   Genes: Nodule_GN7V-48385 or Nodule_GN7V-50284

2181. Nodule_R_ADCLY-RXN_p
   Nodule_4-AMINO-4-DEOXYCHORISMATE -> Nodule_MNXM1 + Nodule_MNXM23 + Nodule_P-AMINO-BENZOATE  (compartment p)
   Genes: Nodule_GN7V-50730 or Nodule_GN7V-51044 or Nodule_GN7V-53933 or Nodule_GN7V-61985 or Nodule_GN7V-62312

2182. Nodule_R_HOMOCYSMETB12-RXN_p
   Nodule_5-METHYL-THF + Nodule_HOMO-CYS -> Nodule_MNXM61 + Nodule_THF  (compartment p)

2183. Nodule_R_ASPARTATEKIN-RXN_p
   Nodule_ATP + Nodule_MNXM42 -> Nodule_ADP + Nodule_L-BETA-ASPARTYL-P  (compartment p)
   Genes: Nodule_GN7V-42560 or Nodule_GN7V-43545 or Nodule_GN7V-44712 or Nodule_GN7V-49052 or Nodule_GN7V-54425 or Nodule_GN7V-60591 or Nodule_GN7V-64126

2184. Nodule_R_CMPKI-RXN_p
   Nodule_ATP + Nodule_CMP -> Nodule_ADP + Nodule_CDP  (compartment p)
   Genes: Nodule_GN7V-54701 or Nodule_GN7V-57850

2185. Nodule_R_GLY3KIN-RXN_p
   Nodule_ATP + Nodule_GLYCERATE -> Nodule_ADP + Nodule_MNXM126 + Nodule_MNXM1  (compartment p)
   Genes: Nodule_GN7V-41514 or Nodule_GN7V-45904

2186. Nodule_R_PHOSPHORIBULOKINASE-RXN_p
   Nodule_ATP + Nodule_RIBULOSE-5P -> Nodule_ADP + Nodule_D-RIBULOSE-15-P2 + Nodule_MNXM1  (compartment p)
   Genes: Nodule_GN7V-45042 or Nodule_GN7V-46588

2187. Nodule_R_RXN-961_p
   Nodule_D-RIBULOSE-15-P2 + Nodule_MNXM4 -> Nodule_CPD-67 + Nodule_MNXM126 + 2 Nodule_MNXM1  (compartment p)

2188. Nodule_R_SAICARSYN-RXN_p
   Nodule_ATP + Nodule_MNXM42 + Nodule_PHOSPHORIBOSYL-CARBOXY-AMINOIMIDAZOLE -> Nodule_ADP + Nodule_MNXM1 + Nodule_MNXM9 + Nodule_P-RIBOSYL-4-SUCCCARB-AMINOIMIDAZOLE  (compartment p)
   Genes: Nodule_GN7V-43873 or Nodule_GN7V-64051

2189. Nodule_R_AICARSYN-RXN_p
   Nodule_P-RIBOSYL-4-SUCCCARB-AMINOIMIDAZOLE -> Nodule_AICAR + Nodule_MNXM93  (compartment p)
   Genes: Nodule_GN7V-46458 or Nodule_GN7V-54955 or Nodule_GN7V-64295

2190. Nodule_R_RIB5PISOM-RXN_p
   Nodule_RIBOSE-5P <-> Nodule_RIBULOSE-5P  (compartment p)
   Genes: Nodule_GN7V-65029 or Nodule_GN7V-65221 or Nodule_GN7V-65586 or Nodule_GN7V-44832 or Nodule_GN7V-49691 or Nodule_GN7V-49897 or Nodule_GN7V-51962 or Nodule_GN7V-57111

2191. Nodule_R_RIBULP3EPIM-RXN_p
   Nodule_RIBULOSE-5P <-> Nodule_XYLULOSE-5-PHOSPHATE  (compartment p)
   Genes: Nodule_GN7V-41309 or Nodule_GN7V-41776 or Nodule_GN7V-44965 or Nodule_GN7V-61836

2192. Nodule_R_RXN-9520_p
   Nodule_R-3-hydroxyhexanoyl-ACPs -> Nodule_Hex-2-enoyl-ACPs + Nodule_MNXM2  (compartment p)

2193. Nodule_R_2.5.1.19-RXN_p
   Nodule_MNXM73 + Nodule_SHIKIMATE-5P -> Nodule_3-ENOLPYRUVYL-SHIKIMATE-5P + Nodule_MNXM9  (compartment p)
   Genes: Nodule_GN7V-40920 or Nodule_GN7V-63136

2194. Nodule_R_CHORISMATE-SYNTHASE-RXN_p
   Nodule_3-ENOLPYRUVYL-SHIKIMATE-5P -> Nodule_CHORISMATE + Nodule_MNXM9  (compartment p)
   Genes: Nodule_GN7V-44644 or Nodule_GN7V-61495

2195. Nodule_R_CELLULOSE-SYNTHASE-UDP-FORMING-RXN_c
   Nodule_UDP-GLUCOSE -> Nodule_CELLULOSE + Nodule_MNXM1 + Nodule_UDP  (cytosol)
   Genes: Nodule_GN7V-65475 or Nodule_GN7V-41012 or Nodule_GN7V-41082 or Nodule_GN7V-42567 or Nodule_GN7V-42790 or Nodule_GN7V-44026 or Nodule_GN7V-44174 or Nodule_GN7V-44503 or Nodule_GN7V-44858 or Nodule_GN7V-44897 or Nodule_GN7V-45176 or Nodule_GN7V-45179 or Nodule_GN7V-45264 or Nodule_GN7V-45639 or Nodule_GN7V-45903 or Nodule_GN7V-46533 or Nodule_GN7V-46755 or Nodule_GN7V-46950 or Nodule_GN7V-47758 or Nodule_GN7V-47877 or Nodule_GN7V-48070 or Nodule_GN7V-48115 or Nodule_GN7V-48358 or Nodule_GN7V-48919 or Nodule_GN7V-49792 or Nodule_GN7V-50888 or Nodule_GN7V-51037 or Nodule_GN7V-51192 or Nodule_GN7V-53794 or Nodule_GN7V-53955 or Nodule_GN7V-53987 or Nodule_GN7V-54811 or Nodule_GN7V-55070 or Nodule_GN7V-55747 or Nodule_GN7V-56222 or Nodule_GN7V-56713 or Nodule_GN7V-57147 or Nodule_GN7V-57756 or Nodule_GN7V-57979 or Nodule_GN7V-58575 or Nodule_GN7V-58597 or Nodule_GN7V-59794 or Nodule_GN7V-60258 or Nodule_GN7V-60543 or Nodule_GN7V-60598 or Nodule_GN7V-61318 or Nodule_GN7V-62414 or Nodule_GN7V-62938 or Nodule_GN7V-62964 or Nodule_GN7V-63045 or Nodule_GN7V-63252 or Nodule_GN7V-63476 or Nodule_GN7V-63528

2196. Nodule_R_DIAMINOPIMEPIM-RXN_p
   Nodule_LL-DIAMINOPIMELATE <-> Nodule_MESO-DIAMINOPIMELATE  (compartment p)
   Genes: Nodule_GN7V-56552 or Nodule_GN7V-62720

2197. Nodule_R_IPPISOM-RXN_c
   Nodule_DELTA3-ISOPENTENYL-PP <-> Nodule_CPD-4211  (cytosol)
   Genes: Nodule_GN7V-65186 or Nodule_GN7V-40787 or Nodule_GN7V-52738

2198. Nodule_R_ISOCIT-CLEAV-RXN_x
   Nodule_THREO-DS-ISO-CITRATE -> Nodule_GLYOX + Nodule_MNXM25  (compartment x)
   Genes: Nodule_GN7V-44453 or Nodule_GN7V-54385 or Nodule_GN7V-59232

2199. Nodule_R_ALANINE--GLYOXYLATE-AMINOTRANSFERASE-RXN_x
   Nodule_GLYOX + Nodule_MNXM32 <-> Nodule_MNXM23 + Nodule_MNXM29  (compartment x)
   Genes: Nodule_GN7V-46060 or Nodule_GN7V-51425 or Nodule_GN7V-59731 or Nodule_GN7V-66223 or Nodule_GN7V-66748 or Nodule_GN7V-40656 or Nodule_GN7V-41377 or Nodule_GN7V-45255 or Nodule_GN7V-46142 or Nodule_GN7V-49174 or Nodule_GN7V-51006 or Nodule_GN7V-56967 or Nodule_GN7V-58272 or Nodule_GN7V-62119

2200. Nodule_R_ALANINE-AMINOTRANSFERASE-RXN_x
   Nodule_2-KETOGLUTARATE + Nodule_MNXM32 <-> Nodule_MNXM23 + Nodule_MNXM89557  (compartment x)
   Genes: Nodule_GN7V-46060 or Nodule_GN7V-51425 or Nodule_GN7V-59124 or Nodule_GN7V-53081 or Nodule_GN7V-64082 or Nodule_GN7V-42853

2201. Nodule_R_ASPAMINOTRANS-RXN_x
   Nodule_2-KETOGLUTARATE + Nodule_MNXM42 <-> Nodule_MNXM89557 + Nodule_OXALACETIC_ACID  (compartment x)
   Genes: Nodule_GN7V-55492 or Nodule_GN7V-63780 or Nodule_GN7V-48344 or Nodule_GN7V-50509 or Nodule_GN7V-62172 or Nodule_GN7V-48800 or Nodule_GN7V-43846 or Nodule_GN7V-49869 or Nodule_GN7V-49377 or Nodule_GN7V-47897 or Nodule_GN7V-47759 or Nodule_GN7V-47635 or Nodule_GN7V-61625 or Nodule_GN7V-50050 or Nodule_GN7V-42854 or Nodule_GN7V-64674

2202. Nodule_R_GLYCINE-AMINOTRANSFERASE-RXN_x
   Nodule_2-KETOGLUTARATE + Nodule_MNXM29 <-> Nodule_GLYOX + Nodule_MNXM89557  (compartment x)
   Genes: Nodule_GN7V-46060 or Nodule_GN7V-51425 or Nodule_GN7V-59731 or Nodule_GN7V-45255 or Nodule_GN7V-56967

2203. Nodule_R_MALSYN-RXN_x
   Nodule_ACETYL-COA + Nodule_GLYOX + Nodule_MNXM2 -> Nodule_CO-A + Nodule_MNXM1 + Nodule_MNXM98  (compartment x)
   Genes: Nodule_GN7V-46910 or Nodule_GN7V-47551 or Nodule_GN7V-62364

2204. Nodule_R_ACETATE--COA-LIGASE-RXN_x
   Nodule_ACET + Nodule_ATP + Nodule_CO-A -> Nodule_ACETYL-COA + Nodule_AMP + Nodule_PPI  (compartment x)
   Genes: Nodule_GN7V-64443 or Nodule_GN7V-64134 or Nodule_GN7V-62579 or Nodule_GN7V-55356 or Nodule_GN7V-54760 or Nodule_GN7V-64601 or Nodule_GN7V-66135 or Nodule_GN7V-66698 or Nodule_GN7V-45324 or Nodule_GN7V-45906 or Nodule_GN7V-48352 or Nodule_GN7V-52612 or Nodule_GN7V-53208 or Nodule_GN7V-61052

2205. Nodule_R_ACETYL-COA-ACETYLTRANSFER-RXN_x
   2 Nodule_ACETYL-COA <-> Nodule_ACETOACETYL-COA + Nodule_CO-A  (compartment x)
   Genes: Nodule_GN7V-51440 or Nodule_GN7V-48250 or Nodule_GN7V-47291 or Nodule_GN7V-40728

2206. Nodule_R_Alpha-Linolenate_ACT_x
   Nodule_ATP + Nodule_CO-A + Nodule_LINOLENIC_ACID -> Nodule_AMP + Nodule_LINOLENOYL-COA + Nodule_PPI  (compartment x)

2207. Nodule_R_Linolenoyl-CoA_oxi_x
   8 Nodule_CO-A + 5 Nodule_FAD + Nodule_LINOLENOYL-COA + 8 Nodule_MNXM2 + 8 Nodule_NAD -> 9 Nodule_ACETYL-COA + 5 Nodule_FADH2 + 3 Nodule_MNXM1 + 8 Nodule_NADH  (compartment x)

2208. Nodule_R_CITSYN-RXN_x
   Nodule_ACETYL-COA + Nodule_MNXM2 + Nodule_OXALACETIC_ACID -> Nodule_CO-A + Nodule_MNXM131 + Nodule_MNXM1  (compartment x)
   Genes: Nodule_GN7V-42225 or Nodule_GN7V-43588 or Nodule_GN7V-44230 or Nodule_GN7V-52388 or Nodule_GN7V-58812 or Nodule_GN7V-61844

2209. Nodule_R_Arachidate_ACT_x
   Nodule_ARACHIDIC_ACID + Nodule_ATP + Nodule_CO-A -> Nodule_AMP + Nodule_ARACHIDOYL-COA + Nodule_PPI  (compartment x)

2210. Nodule_R_Arachidoyl-CoA_oxi_x
   Nodule_ARACHIDOYL-COA + Nodule_CO-A + Nodule_FAD + Nodule_MNXM2 + Nodule_NAD -> Nodule_ACETYL-COA + Nodule_FADH2 + Nodule_NADH + Nodule_STEAROYL-COA  (compartment x)

2211. Nodule_R_FAD_reg_x
   Nodule_FADH2 + Nodule_MNXM4 -> Nodule_FAD + Nodule_MNXM1 + Nodule_MNXM22  (compartment x)

2212. Nodule_R_Lauroyl-CoA_oxi_x
   5 Nodule_CO-A + 5 Nodule_FAD + Nodule_LAUROYLCOA-CPD + 5 Nodule_MNXM2 + 5 Nodule_NAD -> 6 Nodule_ACETYL-COA + 5 Nodule_FADH2 + 5 Nodule_NADH  (compartment x)

2213. Nodule_R_1.6.5.4-RXN_x
   2 Nodule_CPD-318 + Nodule_NADH -> 2 Nodule_ASCORBATE + Nodule_MNXM1 + Nodule_NAD  (compartment x)
   Genes: Nodule_GN7V-60314 or Nodule_GN7V-64846 or Nodule_GN7V-64895 or Nodule_GN7V-65057 or Nodule_GN7V-65194 or Nodule_GN7V-65319 or Nodule_GN7V-65856 or Nodule_GN7V-65860 or Nodule_GN7V-65893 or Nodule_GN7V-65897 or Nodule_GN7V-65905 or Nodule_GN7V-66298 or Nodule_GN7V-66336 or Nodule_GN7V-66537 or Nodule_GN7V-66601 or Nodule_GN7V-66607 or Nodule_GN7V-66681 or Nodule_GN7V-66869 or Nodule_GN7V-67176 or Nodule_GN7V-41157 or Nodule_GN7V-41163 or Nodule_GN7V-41796 or Nodule_GN7V-42686 or Nodule_GN7V-43472 or Nodule_GN7V-44372 or Nodule_GN7V-44451 or Nodule_GN7V-44600 or Nodule_GN7V-44811 or Nodule_GN7V-45317 or Nodule_GN7V-48628 or Nodule_GN7V-50328 or Nodule_GN7V-50384 or Nodule_GN7V-50498 or Nodule_GN7V-50703 or Nodule_GN7V-52090 or Nodule_GN7V-52981 or Nodule_GN7V-53167 or Nodule_GN7V-53825 or Nodule_GN7V-56514 or Nodule_GN7V-57980 or Nodule_GN7V-58018 or Nodule_GN7V-58058 or Nodule_GN7V-58964 or Nodule_GN7V-60324 or Nodule_GN7V-60710 or Nodule_GN7V-60916 or Nodule_GN7V-61695 or Nodule_GN7V-62914 or Nodule_GN7V-63637

2214. Nodule_R_L-ASCORBATE-PEROXIDASE-RXN_x
   Nodule_ASCORBATE + Nodule_MNXM1 + Nodule_MNXM22 -> Nodule_L-DEHYDRO-ASCORBATE + 2 Nodule_MNXM2  (compartment x)
   Genes: Nodule_GN7V-59729 or Nodule_GN7V-41364

2215. Nodule_R_1.8.5.1-RXN_x
   Nodule_L-DEHYDRO-ASCORBATE + 2 Nodule_MNXM57 -> Nodule_ASCORBATE + Nodule_MNXM1 + Nodule_OXIDIZED-GLUTATHIONE  (compartment x)
   Genes: Nodule_GN7V-48942 or Nodule_GN7V-52337 or Nodule_GN7V-63623 or Nodule_GN7V-64803 or Nodule_GN7V-65178 or Nodule_GN7V-65483 or Nodule_GN7V-65850 or Nodule_GN7V-65899 or Nodule_GN7V-66048 or Nodule_GN7V-66098 or Nodule_GN7V-66117 or Nodule_GN7V-66372 or Nodule_GN7V-66404 or Nodule_GN7V-66953 or Nodule_GN7V-67173 or Nodule_GN7V-63573

2216. Nodule_R_RXN-3521_x
   2 Nodule_ASCORBATE + 2 Nodule_MNXM1 + Nodule_MNXM22 -> 2 Nodule_CPD-318 + 2 Nodule_MNXM2  (compartment x)
   Genes: Nodule_GN7V-64993 or Nodule_GN7V-66229 or Nodule_GN7V-66646 or Nodule_GN7V-66899 or Nodule_GN7V-67004 or Nodule_GN7V-41364 or Nodule_GN7V-41889 or Nodule_GN7V-44035 or Nodule_GN7V-46867 or Nodule_GN7V-51371 or Nodule_GN7V-51428 or Nodule_GN7V-51969 or Nodule_GN7V-53242 or Nodule_GN7V-56637 or Nodule_GN7V-57833 or Nodule_GN7V-59729 or Nodule_GN7V-61834 or Nodule_GN7V-63811

2217. Nodule_R_RXN-3522_x
   2 Nodule_CPD-318 + Nodule_NADPH -> 2 Nodule_ASCORBATE + Nodule_MNXM1 + Nodule_NADP  (compartment x)
   Genes: Nodule_GN7V-44811 or Nodule_GN7V-50498

2218. Nodule_R_GLUTACONYL-COA-DECARBOXYLASE-RXN_x
   Nodule_GLUTACONYL-COA + Nodule_MNXM1 -> Nodule_CROTONYL-COA + Nodule_MNXM13  (compartment x)

2219. Nodule_R_3-HYDROXBUTYRYL-COA-DEHYDRATASE-RXN_x
   Nodule_CROTONYL-COA + Nodule_MNXM2 -> Nodule_CPD-650  (compartment x)
   Genes: Nodule_GN7V-51052 or Nodule_GN7V-50298 or Nodule_GN7V-63183 or Nodule_GN7V-53868 or Nodule_GN7V-60682 or Nodule_GN7V-66931

2220. Nodule_R_BHBDCLOS-RXN_x
   Nodule_CPD-650 + Nodule_NAD -> Nodule_ACETOACETYL-COA + Nodule_MNXM1 + Nodule_NADH  (compartment x)
   Genes: Nodule_GN7V-51052 or Nodule_GN7V-60682 or Nodule_GN7V-53868

2221. Nodule_R_GLUTATHIONE-REDUCT-NADPH-RXN_x
   Nodule_MNXM1 + Nodule_NADPH + Nodule_OXIDIZED-GLUTATHIONE -> 2 Nodule_MNXM57 + Nodule_NADP  (compartment x)
   Genes: Nodule_GN7V-65802 or Nodule_GN7V-67290 or Nodule_GN7V-43768 or Nodule_GN7V-49552 or Nodule_GN7V-51135 or Nodule_GN7V-58185 or Nodule_GN7V-60196

2222. Nodule_R_ISOCITDEH-RXN_x
   Nodule_NADP + Nodule_THREO-DS-ISO-CITRATE -> Nodule_2-KETOGLUTARATE + Nodule_MNXM13 + Nodule_NADPH  (compartment x)
   Genes: Nodule_GN7V-41191 or Nodule_GN7V-41964 or Nodule_GN7V-49349 or Nodule_GN7V-50896 or Nodule_GN7V-54368 or Nodule_GN7V-59138

2223. Nodule_R_Linoleoyl-CoA_oxi_x
   8 Nodule_CO-A + 7 Nodule_FAD + Nodule_LINOLEOYL-COA + 8 Nodule_MNXM2 + Nodule_NADPH + 8 Nodule_NAD -> 9 Nodule_ACETYL-COA + 7 Nodule_FADH2 + 8 Nodule_NADH + Nodule_NADP  (compartment x)

2224. Nodule_R_HYDROXYPYRUVATE-REDUCTASE-RXN-NAD_x
   Nodule_MNXM1 + Nodule_NADH + Nodule_OH-PYR -> Nodule_GLYCERATE + Nodule_NAD  (compartment x)
   Genes: Nodule_GN7V-64068 or Nodule_GN7V-45054 or Nodule_GN7V-56462 or Nodule_GN7V-64381 or Nodule_GN7V-60593 or Nodule_GN7V-42099 or Nodule_GN7V-52671 or Nodule_GN7V-41339 or Nodule_GN7V-46541 or Nodule_GN7V-60785 or Nodule_GN7V-42787 or Nodule_GN7V-65787 or Nodule_GN7V-66173

2225. Nodule_R_Beta_Oxidation_x
   Nodule_ATP + 8 Nodule_CO-A + 7 Nodule_MNXM2 + 7 Nodule_MNXM4 + 7 Nodule_NAD + Nodule_PALMITATE -> 8 Nodule_ACETYL-COA + Nodule_AMP + 7 Nodule_MNXM1 + 7 Nodule_MNXM22 + 7 Nodule_NADH + Nodule_PPI  (compartment x)

2226. Nodule_R_MALATE-DEH-RXN_x
   Nodule_MNXM98 + Nodule_NAD <-> Nodule_MNXM1 + Nodule_NADH + Nodule_OXALACETIC_ACID  (compartment x)
   Genes: Nodule_GN7V-64411 or Nodule_GN7V-63744 or Nodule_GN7V-62670 or Nodule_GN7V-61234 or Nodule_GN7V-60222 or Nodule_GN7V-58493 or Nodule_GN7V-55246 or Nodule_GN7V-52413 or Nodule_GN7V-51674 or Nodule_GN7V-43584 or Nodule_GN7V-43515 or Nodule_GN7V-41749 or Nodule_GN7V-41749 or Nodule_GN7V-43515 or Nodule_GN7V-43584 or Nodule_GN7V-51674 or Nodule_GN7V-52413 or Nodule_GN7V-55246 or Nodule_GN7V-58493 or Nodule_GN7V-60222 or Nodule_GN7V-61234 or Nodule_GN7V-62670 or Nodule_GN7V-63744 or Nodule_GN7V-64411

2227. Nodule_R_RXN-6201_x
   Nodule_CPD-5821 + Nodule_MNXM1 -> Nodule_MNXM13 + Nodule_S-ALLANTOIN  (compartment x)
   Genes: Nodule_GN7V-51170 or Nodule_GN7V-52127

2228. Nodule_R_NADH-KINASE-RXN_x
   Nodule_ATP + Nodule_NADH -> Nodule_ADP + Nodule_MNXM1 + Nodule_NADPH  (compartment x)
   Genes: Nodule_GN7V-46433 or Nodule_GN7V-57939 or Nodule_GN7V-44190 or Nodule_GN7V-59823

2229. Nodule_R_CATAL-RXN_x
   2 Nodule_MNXM22 -> 2 Nodule_MNXM2 + Nodule_MNXM4  (compartment x)
   Genes: Nodule_GN7V-61479 or Nodule_GN7V-48619 or Nodule_GN7V-48124 or Nodule_GN7V-53454

2230. Nodule_R_3.5.2.17-RXN_x
   Nodule_5-HYDROXYISOURATE + Nodule_MNXM2 -> Nodule_CPD-5821 + Nodule_MNXM1  (compartment x)
   Genes: Nodule_GN7V-57362 or Nodule_GN7V-50726 or Nodule_GN7V-51170 or Nodule_GN7V-52127 or Nodule_GN7V-55675 or Nodule_GN7V-61315 or Nodule_G-10283

2231. Nodule_R_INORGPYROPHOSPHAT-RXN_x
   Nodule_MNXM2 + Nodule_PPI -> Nodule_MNXM1 + 2 Nodule_MNXM9  (compartment x)
   Genes: Nodule_GN7V-46444 or Nodule_GN7V-49466 or Nodule_GN7V-46090 or Nodule_GN7V-64113 or Nodule_GN7V-62885 or Nodule_GN7V-45335 or Nodule_GN7V-56475 or Nodule_GN7V-59272 or Nodule_GN7V-47792 or Nodule_GN7V-47565 or Nodule_GN7V-47076 or Nodule_GN7V-53102 or Nodule_GN7V-53619 or Nodule_GN7V-65081 or Nodule_GN7V-65632 or Nodule_GN7V-66359 or Nodule_GN7V-41666 or Nodule_GN7V-42119 or Nodule_GN7V-43763 or Nodule_GN7V-45923 or Nodule_GN7V-49114 or Nodule_GN7V-49735 or Nodule_GN7V-50412 or Nodule_GN7V-51924 or Nodule_GN7V-52041 or Nodule_GN7V-52653 or Nodule_GN7V-52861 or Nodule_GN7V-54500 or Nodule_GN7V-55259 or Nodule_GN7V-55782 or Nodule_GN7V-56148 or Nodule_GN7V-56190 or Nodule_GN7V-56434 or Nodule_GN7V-58080 or Nodule_GN7V-59401 or Nodule_GN7V-59535 or Nodule_GN7V-60217 or Nodule_GN7V-60448 or Nodule_GN7V-60665 or Nodule_GN7V-61407 or Nodule_GN7V-63272 or Nodule_GN7V-64459

2232. Nodule_R_Oleoyl-CoA_oxi_x
   8 Nodule_CO-A + 7 Nodule_FAD + 8 Nodule_MNXM2 + 8 Nodule_NAD + Nodule_OLEOYL-COA -> 9 Nodule_ACETYL-COA + 7 Nodule_FADH2 + Nodule_MNXM1 + 8 Nodule_NADH  (compartment x)

2233. Nodule_R_Palmityl-CoA_oxi_x
   Nodule_CO-A + Nodule_FAD + Nodule_MNXM2 + Nodule_NAD + Nodule_PALMITYL-COA -> Nodule_ACETYL-COA + Nodule_FADH2 + Nodule_NADH + Nodule_TETRADECANOYL-COA  (compartment x)

2234. Nodule_R_Tetradecanoyl-CoA_oxi_x
   6 Nodule_CO-A + 6 Nodule_FAD + 6 Nodule_MNXM2 + 6 Nodule_NAD + Nodule_TETRADECANOYL-COA -> 7 Nodule_ACETYL-COA + 6 Nodule_FADH2 + 6 Nodule_NADH  (compartment x)

2235. Nodule_R_SULFITE-OXIDASE-RXN_x
   Nodule_MNXM2 + Nodule_MNXM4 + Nodule_SO3 -> Nodule_MNXM22 + Nodule_MNXM58  (compartment x)
   Genes: Nodule_GN7V-41273 or Nodule_GN7V-54011

2236. Nodule_R_Stearoyl-CoA_oxi_x
   Nodule_CO-A + Nodule_FAD + Nodule_MNXM2 + Nodule_NAD + Nodule_STEAROYL-COA -> Nodule_ACETYL-COA + Nodule_FADH2 + Nodule_NADH + Nodule_PALMITYL-COA  (compartment x)

2237. Nodule_R_URATE-OXIDASE-RXN_x
   Nodule_MNXM2 + Nodule_MNXM4 + Nodule_URATE -> Nodule_5-HYDROXYISOURATE + Nodule_MNXM22  (compartment x)
   Genes: Nodule_GN7V-67280 or Nodule_GN7V-41047 or Nodule_GN7V-52222

2238. Nodule_R_Acyl-CoA-oxidase_x
   Nodule_MNXM4 + Nodule_PROPIONYL-COA -> Nodule_ACRYLYL-COA + Nodule_MNXM22  (compartment x)

2239. Nodule_R_RXN-969_x
   Nodule_GLYCOLLATE + Nodule_MNXM4 -> Nodule_GLYOX + Nodule_MNXM22  (compartment x)

2240. Nodule_R_SERINE-GLYOXYLATE-AMINOTRANSFERASE-RXN_x
   Nodule_GLYOX + Nodule_MNXM53 <-> Nodule_MNXM29 + Nodule_OH-PYR  (compartment x)
   Genes: Nodule_GN7V-59731 or Nodule_GN7V-45255 or Nodule_GN7V-56967

2241. Nodule_R_RXN-3523_x
   2 Nodule_CPD-318 -> Nodule_ASCORBATE + Nodule_L-DEHYDRO-ASCORBATE + Nodule_MNXM1  (compartment x)

2242. Nodule_R_Dodecanoate_ACT_x
   Nodule_ATP + Nodule_CO-A + Nodule_DODECANOATE -> Nodule_AMP + Nodule_LAUROYLCOA-CPD + Nodule_PPI  (compartment x)

2243. Nodule_R_Linoleate_ACT_x
   Nodule_ATP + Nodule_CO-A + Nodule_LINOLEIC_ACID -> Nodule_AMP + Nodule_LINOLEOYL-COA + Nodule_PPI  (compartment x)

2244. Nodule_R_Myristate_ACT_x
   Nodule_ATP + Nodule_CO-A + Nodule_CPD-7836 -> Nodule_AMP + Nodule_PPI + Nodule_TETRADECANOYL-COA  (compartment x)

2245. Nodule_R_Oleate_ACT_x
   Nodule_ATP + Nodule_CO-A + Nodule_OLEATE-CPD -> Nodule_AMP + Nodule_OLEOYL-COA + Nodule_PPI  (compartment x)

2246. Nodule_R_Palmitate_ACT_x
   Nodule_ATP + Nodule_CO-A + Nodule_PALMITATE -> Nodule_AMP + Nodule_PALMITYL-COA + Nodule_PPI  (compartment x)

2247. Nodule_R_Stearate_ACT_x
   Nodule_ATP + Nodule_CO-A + Nodule_STEARIC_ACID -> Nodule_AMP + Nodule_PPI + Nodule_STEAROYL-COA  (compartment x)

2248. Nodule_R_NH4_biomass
   Nodule_MNXM15 + Nodule_MNXM1 ->  (vacuole)

2249. Nodule_R_PHOSPHOMEVALONATE-KINASE-RXN_x
   Nodule_ATP + Nodule_CPD-499 -> Nodule_ADP + Nodule_CPD-641  (compartment x)
   Genes: Nodule_GN7V-52565 or Nodule_GN7V-63151

2250. Nodule_R_DIPHOSPHOMEVALONTE-DECARBOXYLASE-RXN_x
   Nodule_ATP + Nodule_CPD-641 -> Nodule_ADP + Nodule_DELTA3-ISOPENTENYL-PP + Nodule_MNXM13 + Nodule_MNXM9  (compartment x)
   Genes: Nodule_GN7V-40834 or Nodule_GN7V-63310

2251. Nodule_R_IPPISOM-RXN_x
   Nodule_DELTA3-ISOPENTENYL-PP <-> Nodule_CPD-4211  (compartment x)
   Genes: Nodule_GN7V-65186 or Nodule_GN7V-40787 or Nodule_GN7V-52738

2252. Nodule_R_PRAISOM-RXN_p
   Nodule_N-5-PHOSPHORIBOSYL-ANTHRANILATE <-> Nodule_CARBOXYPHENYLAMINO-DEOXYRIBULOSE-P  (compartment p)
   Genes: Nodule_GN7V-46890 or Nodule_GN7V-47929

2253. Nodule_R_RXN-14047_c
   Nodule_MNXM131 -> Nodule_THREO-DS-ISO-CITRATE  (cytosol)
   Genes: Nodule_GN7V-65505 or Nodule_GN7V-65581 or Nodule_GN7V-66543 or Nodule_GN7V-66916 or Nodule_GN7V-60027 or Nodule_GN7V-52038 or Nodule_GN7V-56776 or Nodule_GN7V-58050 or Nodule_GN7V-55513 or Nodule_GN7V-42623 or Nodule_GN7V-46281 or Nodule_GN7V-54208 or Nodule_GN7V-56050 or Nodule_GN7V-58920

2254. Nodule_R_RXN-14904_c
   Nodule_CPD-10330 <-> Nodule_CPD0-1108  (cytosol)

2255. Nodule_R_RXN0-5305_c
   Nodule_CPD0-1108 <-> Nodule_CPD-15818  (cytosol)

2256. Nodule_R_RXN-15122_c
   Nodule_THR -> Nodule_CPD-15056 + Nodule_MNXM1 + Nodule_MNXM2  (cytosol)

2257. Nodule_R_RXN0-6491_c
   Nodule_DI-H-OROTATE + Nodule_Ubiquinones -> Nodule_OROTATE + Nodule_Ubiquinols  (cytosol)
   Genes: Nodule_GN7V-51930 or Nodule_GN7V-62675

2258. Nodule_R_THREONINE-ALDOLASE-RXN_c
   Nodule_THR -> Nodule_MNXM29 + Nodule_MNXM75  (cytosol)
   Genes: Nodule_GN7V-52170 or Nodule_GN7V-56697 or Nodule_GN7V-63049

2259. Nodule_R_THYMIDYLATESYN-RXN_m
   Nodule_DUMP + Nodule_METHYLENE-THF -> Nodule_DIHYDROFOLATE + Nodule_TMP  (mitochondrion)
   Genes: Nodule_GN7V-54769 or Nodule_GN7V-59039 or Nodule_GN7V-62268 or Nodule_GN7V-62526 or Nodule_G-7081

2260. Nodule_R_DIHYDROFOLATEREDUCT-RXN_m
   Nodule_DIHYDROFOLATE + Nodule_MNXM1 + Nodule_NADPH -> Nodule_NADP + Nodule_THF  (mitochondrion)
   Genes: Nodule_G-7081 or Nodule_GN7V-65138 or Nodule_GN7V-66144 or Nodule_GN7V-67142 or Nodule_GN7V-62526 or Nodule_GN7V-59039 or Nodule_GN7V-54769 or Nodule_GN7V-62268 or Nodule_G-7081

2261. Nodule_R_ISOCITDEH-RXN_m
   Nodule_NADP + Nodule_THREO-DS-ISO-CITRATE <-> Nodule_2-KETOGLUTARATE + Nodule_MNXM13 + Nodule_NADPH  (mitochondrion)
   Genes: Nodule_GN7V-41191 or Nodule_GN7V-41964 or Nodule_GN7V-49349 or Nodule_GN7V-50896 or Nodule_GN7V-54368 or Nodule_GN7V-59138

2262. Nodule_R_2OXOGLUTARATEDEH-RXN_m
   Nodule_2-KETOGLUTARATE + Nodule_CO-A + Nodule_NAD -> Nodule_MNXM13 + Nodule_NADH + Nodule_SUC-COA  (mitochondrion)

2263. Nodule_R_RXN0-5224_m
   Nodule_MNXM1 + Nodule_MNXM60 <-> Nodule_MNXM13 + Nodule_MNXM2  (mitochondrion)

2264. Nodule_R_3-HYDROXYISOBUTYRYL-COA-HYDROLASE-RXN_m
   Nodule_CPD-12173 + Nodule_MNXM2 -> Nodule_CO-A + Nodule_CPD-12175 + Nodule_MNXM1  (mitochondrion)
   Genes: Nodule_GN7V-64460 or Nodule_GN7V-56036 or Nodule_GN7V-61172 or Nodule_GN7V-42927 or Nodule_GN7V-60892 or Nodule_GN7V-41486 or Nodule_GN7V-46899

2265. Nodule_R_1.2.1.25-RXN_m
   Nodule_2-KETO-ISOVALERATE + Nodule_CO-A + Nodule_NAD -> Nodule_ISOBUTYRYL-COA + Nodule_MNXM13 + Nodule_NADH  (mitochondrion)
   Genes: Nodule_GN7V-45148 or Nodule_GN7V-60634 or Nodule_GN7V-54381 or Nodule_GN7V-47835 or Nodule_GN7V-59495 or Nodule_GN7V-53108

2266. Nodule_R_MEPROPCOA-ETF-RXN_m
   Nodule_ETF-Oxidized + Nodule_ISOBUTYRYL-COA + Nodule_MNXM1 -> Nodule_ETF-Reduced + Nodule_METHACRYLYL-COA  (mitochondrion)

2267. Nodule_R_1.5.5.1-RXN_m
   Nodule_ETF-Reduced + Nodule_Ubiquinones -> Nodule_ETF-Oxidized + Nodule_MNXM1 + Nodule_Ubiquinols  (mitochondrion)
   Genes: Nodule_GN7V-65935 or Nodule_GN7V-43893

2268. Nodule_R_2-MEBUCOA-ETF-RXN_m
   Nodule_2-METHYL-BUTYRYL-COA + Nodule_ETF-Oxidized + Nodule_MNXM1 -> Nodule_CPD-1083 + Nodule_ETF-Reduced  (mitochondrion)

2269. Nodule_R_TIGLYLCOA-HYDROXY-RXN_m
   Nodule_CPD-1083 + Nodule_MNXM2 -> Nodule_2-METHYL-3-HYDROXY-BUTYRYL-COA  (mitochondrion)

2270. Nodule_R_1.1.1.178-RXN_m
   Nodule_2-METHYL-3-HYDROXY-BUTYRYL-COA + Nodule_NAD -> Nodule_2-METHYL-ACETO-ACETYL-COA + Nodule_MNXM1 + Nodule_NADH  (mitochondrion)

2271. Nodule_R_METHYLACETOACETYLCOATHIOL-RXN_m
   Nodule_2-METHYL-ACETO-ACETYL-COA + Nodule_CO-A -> Nodule_ACETYL-COA + Nodule_PROPIONYL-COA  (mitochondrion)

2272. Nodule_R_ACETYL-COA-ACETYLTRANSFER-RXN_m
   2 Nodule_ACETYL-COA <-> Nodule_ACETOACETYL-COA + Nodule_CO-A  (mitochondrion)
   Genes: Nodule_GN7V-51440 or Nodule_GN7V-48250 or Nodule_GN7V-47291 or Nodule_GN7V-40728

2273. Nodule_R_ACTCOA_m
   Nodule_3-KETOBUTYRATE + Nodule_ACETYL-COA <-> Nodule_ACETOACETYL-COA + Nodule_ACET  (mitochondrion)

2274. Nodule_R_1.2.7.1-Pyruvic-ferredoxin-oxidoredutase_m
   Nodule_2-OXOBUTANOATE + Nodule_CO-A + Nodule_NAD -> Nodule_MNXM13 + Nodule_NADH + Nodule_PROPIONYL-COA  (mitochondrion)

2275. Nodule_R_MALATE-DEH-RXN_m
   Nodule_MNXM98 + Nodule_NAD <-> Nodule_MNXM1 + Nodule_NADH + Nodule_OXALACETIC_ACID  (mitochondrion)
   Genes: Nodule_GN7V-64411 or Nodule_GN7V-63744 or Nodule_GN7V-62670 or Nodule_GN7V-61234 or Nodule_GN7V-60222 or Nodule_GN7V-58493 or Nodule_GN7V-55246 or Nodule_GN7V-52413 or Nodule_GN7V-51674 or Nodule_GN7V-43584 or Nodule_GN7V-43515 or Nodule_GN7V-41749 or Nodule_GN7V-41749 or Nodule_GN7V-43515 or Nodule_GN7V-43584 or Nodule_GN7V-51674 or Nodule_GN7V-52413 or Nodule_GN7V-55246 or Nodule_GN7V-58493 or Nodule_GN7V-60222 or Nodule_GN7V-61234 or Nodule_GN7V-62670 or Nodule_GN7V-63744 or Nodule_GN7V-64411

2276. Nodule_R_1.10.2.2-RXN_m
   2 Nodule_Cytochromes-C-Oxidized + 2 Nodule_MNXM1 + Nodule_Ubiquinols -> 2 Nodule_MNXM746 + 4 Nodule_Pumped-PROTON + Nodule_Ubiquinones  (mitochondrion)
   Genes: Nodule_GN7V-62533 or Nodule_GN7V-58054 or Nodule_GN7V-56641 or Nodule_GN7V-50242 or Nodule_GN7V-58854 or Nodule_GN7V-58656 or Nodule_GN7V-65609

2277. Nodule_R_CYTOCHROME-C-OXIDASE-RXN_m
   8 Nodule_MNXM1 + Nodule_MNXM4 + 4 Nodule_MNXM746 -> 4 Nodule_Cytochromes-C-Oxidized + 2 Nodule_MNXM2 + 4 Nodule_Pumped-PROTON  (mitochondrion)
   Genes: Nodule_GN7V-64745 or Nodule_GN7V-64942 or Nodule_GN7V-65492 or Nodule_GN7V-66112 or Nodule_GN7V-66335 or Nodule_GN7V-66408 or Nodule_GN7V-67132 or Nodule_GN7V-40494 or Nodule_GN7V-43583 or Nodule_GN7V-44134 or Nodule_GN7V-48949 or Nodule_GN7V-52361 or Nodule_GN7V-55853 or Nodule_GN7V-57584 or Nodule_GN7V-58965 or Nodule_GN7V-61741

2278. Nodule_R_GALACTONOLACTONE-DEHYDROGENASE-RXN_m
   Nodule_CPD-330 + 2 Nodule_Cytochromes-C-Oxidized -> Nodule_ASCORBATE + 3 Nodule_MNXM1 + 2 Nodule_MNXM746  (mitochondrion)
   Genes: Nodule_GN7V-51519 or Nodule_GN7V-60364